Citric acid cycle in Escherichia coli KTE21
Subsystem of AGORA2 Escherichia coli KTE21, a genome-scale metabolic model of Escherichia coli KTE21, version 2.01. It holds 26 reactions and 41 genes.

reaction | equation | compartment | EC | gene rule | PMID
aconitase (half-reaction A, Citrate hydro-lyase) | Citrate <-> cis-Aconitate + H2O | cytosol | 4.2.1.3 | WE9_RS24430 or ((WP_001523121.1 or WE9_RS01780) and WE9_RS01780) | -
aconitase (half-reaction B, Isocitrate hydro-lyase) | cis-Aconitate + H2O <-> Isocitrate | cytosol | 4.2.1.3 | WE9_RS24430 or ((WP_001523121.1 or WE9_RS01780) and WE9_RS01780) | -
isocitrate dehydrogenase NAD irreversible | Isocitrate + NAD+ -> 2-Oxoglutarate + CO2 + NADH | cytosol | - | - | -
2-oxoglutarate dehydrogenase | 2-Oxoglutarate + H+ + Thiamine diphosphate -> 3-Carboxy-1-hydroxypropyl-ThPP + CO2 | cytosol | 1.2.4.2 | 1169340.3.1040_11.peg or 1169340.3.1041_12.peg or 1169340.3.327_13.peg | -
3-Carboxy-1-hydroxypropyl-ThPP:lipoamide | 3-Carboxy-1-hydroxypropyl-ThPP + lipoamide <-> S-Succinyldihydrolipoamide + Thiamine diphosphate | cytosol | 1.2.4.2 | 1169340.3.1040_11.peg or 1169340.3.1041_12.peg or 1169340.3.327_13.peg | -
Isocitrate Dehydrogenase (NADP) | Isocitrate + NADP+ -> 2-Oxoglutarate + CO2 + NADPH | cytosol | 1.1.1.42 | 1169340.3.1524_7.peg | -
Isocitrate lyase | Isocitrate -> glyoxylate + Succinate | cytosol | 4.1.3.1 | 1169340.3.5169_41.peg | -
succinate dehydrogenase | FAD + Succinate -> FADH2 + Fumarate | cytosol | - | - | -
fumarate reductase | Fumarate + Menaquinol 8 -> Menaquinone 8 + Succinate | cytosol | 1.3.99.1 | 1169340.3.5436_26.peg or 1169340.3.5437_24.peg | -
Malate dehydrogenase (menaquinone 8 as acceptor) | L-malate + Menaquinone 8 -> Menaquinol 8 + Oxaloacetate | cytosol | 1.1.5.4 | 1169340.3.3105_40.peg | -
Malate Dehydrogenase | L-malate + NAD+ <-> H+ + NADH + Oxaloacetate | cytosol | 1.1.1.299, 1.1.1.37 | 1169340.3.1126_38.peg or 1169340.3.4047_38.peg or 1169340.3.4267_38.peg | -
ITP oxaloacetate carboxy lyase adding ITP phosphoenolpyruvate forming, irreversible | ITP(3-) + Oxaloacetate -> CO2 + IDP(3-) + Phosphoenolpyruvate | cytosol | - | WP_000050153.1 or WE9_RS12815 | -
Oxaloacetate synthase, reversible | Citrate + CoA + H+ <-> Acetyl-CoA + H2O + Oxaloacetate | cytosol | 2.3.3.1, 2.3.3.3, 4.1.3.7 | 1169340.3.1034.peg | -
phosphoenolpyruvate carboxykinase | ATP + Oxaloacetate -> ADP + CO2 + Phosphoenolpyruvate | cytosol | 4.1.1.49 | WE9_RS14070 | -
succinate dehydrogenase (irreversible) (menaquinone8) | Menaquinone 8 + Succinate -> Fumarate + Menaquinol 8 | cytosol | - | 1169340.3.1036_29.peg or 1169340.3.1037_33.peg | -
fumarate reductase | 2-Demethylmenaquinol 8 + Fumarate -> 2-Demethylmenaquinone 8 + Succinate | cytosol | 1.3.99.1 | 1169340.3.5436_26.peg or 1169340.3.5437_24.peg | -
succinate dehydrogenase (irreversible) | Ubiquinone-8 + Succinate -> Fumarate + Ubiquinol-8 | cytosol | 1.3.5.2 | 1169340.3.1036_29.peg or 1169340.3.1037_33.peg | -
fumarate reductase | Fumarate + Ubiquinol-8 -> Ubiquinone-8 + Succinate | cytosol | 1.3.99.1 | - | -
succinyl-CoA synthetase (ADP-forming) | ATP + CoA + Succinate <-> ADP + phosphate + Succinyl-CoA | cytosol | 6.2.1.5 | 1169340.3.1042_21.peg or 1169340.3.1043_20.peg | -
succinyl-CoA:enzyme N6-(dihydrolipoyl)lysine S-succinyltransferase, irreversible | dihydrolipoamide + Succinyl-CoA -> S-Succinyldihydrolipoamide + CoA | cytosol | - | 1169340.3.1040_11.peg or 1169340.3.1041_12.peg or 1169340.3.327_13.peg | -
Fumarase | Fumarate + H2O <-> L-malate | cytosol | 4.2.1.2 | 1169340.3.1051_37.peg or 1169340.3.2388_36.peg or 1169340.3.2389_34.peg or 1169340.3.5343_35.peg or 1169340.3.5421_36.peg | -
(S)-Malate:FAD oxidoreductase, irreversible | FAD + L-malate -> FADH2 + Oxaloacetate | cytosol | - | WP_000758074.1 or WE9_RS20190 | -
Malate dehydrogenase (ubiquinone 8 as acceptor) | L-malate + Ubiquinone-8 -> Oxaloacetate + Ubiquinol-8 | cytosol | 1.1.5.4 | 1169340.3.3105_40.peg | -
malic enzyme (NAD) | L-malate + NAD+ -> CO2 + NADH + Pyruvate | cytosol | 1.1.1.38 | WP_000433462.1 or WE9_RS00670 | -
Citrate Lyase | Citrate -> Acetate + Oxaloacetate | cytosol | 4.1.3.6 | WE9_RS06170 or WE9_RS06175 or WE9_RS06165 | -
succinate dehyrdogenase | FADH2 + Ubiquinone-8 <-> FAD + Ubiquinol-8 | cytosol | 1.3.99.1 | ((WP_000775540.1 or WE9_RS05735 or WE9_RS07320) and (WE9_RS07325 or WE9_RS05730)) or WE9_RS05745 or WE9_RS05740 | -

Genes: 1169340.3.1040_11.peg, 1169340.3.1041_12.peg, 1169340.3.327_13.peg, WE9_RS24430, WP_001523121.1, WE9_RS01780, WE9_RS06170, WE9_RS06175, WE9_RS06165, 1169340.3.5436_26.peg, 1169340.3.5437_24.peg, 1169340.3.1051_37.peg, 1169340.3.2388_36.peg, 1169340.3.2389_34.peg, 1169340.3.5343_35.peg, 1169340.3.5421_36.peg, 1169340.3.1524_7.peg, 1169340.3.5169_41.peg, WP_000758074.1, WE9_RS20190, 1169340.3.1126_38.peg, 1169340.3.4047_38.peg, 1169340.3.4267_38.peg, 1169340.3.3105_40.peg, WP_000433462.1, WE9_RS00670, WP_000050153.1, WE9_RS12815, 1169340.3.1034.peg, WE9_RS14070, WP_000775540.1, WE9_RS05735, WE9_RS07320, WE9_RS07325, WE9_RS05730, WE9_RS05745, WE9_RS05740, 1169340.3.1036_29.peg, 1169340.3.1037_33.peg, 1169340.3.1042_21.peg, 1169340.3.1043_20.peg